BiGG (Jingyi-Cai/OptME): VITAMIN A METABOLISM
Organism: an organism or community that the file does not name
85 reactions.
The model file names no subsystems; reactions are grouped by the subsystem or pathway that their identifiers have in BiGG, VMH, KEGG or MetaCyc, so a group may be only a fragment of its pathway.

1. Retinyl ester hydrolase (9-cis), extracellular (RETH1e)
   Fatty acid 9-cis-retinol + H2O => R total 2 position + H+ + 9-cis-retinol  (extracellular space)

2. RE2138 (RE2138C)
   N-retinylidene-N-retinylethanolamine <=> Iso-A2E(13-cis)  (cytosol)

3. RE2139 (RE2139C)
   N-retinylidene-N-retinylethanolamine <=> Iso-A2E(11-cis)  (cytosol)

4. RE2202 (RE2202C)
   N-retinylidene-N-retinylethanolamine <=> Iso-A2E(9'-cis)  (cytosol)

5. RE2250 (RE2250C)
   13,14-epoxy-retinol <=> 14-hydroxy-4,14-retro-retinol  (cytosol)

6. Alcohol Dehydrogenase (HMR_6633)
   NAD+ + All-trans-Retinol <=> H+ + NADH + All-trans-Retinal  (endoplasmic reticulum)

7. RE1906 (RE1906R)
   H+ + NADPH + O2 + All-trans-Retinal => 4-OH-retinal + H2O + NADP+  (endoplasmic reticulum)

8. RE2651 (RE2651R)
   All-trans-Retinal <=> Cis-9-retinal  (endoplasmic reticulum)

9. RE1905 (RE1905R)
   H+ + NADPH + O2 + Cis-9-retinal => 4-OH-9-cis-retinal + H2O + NADP+  (endoplasmic reticulum)

10. Retinal Dehydrogenase (RE1901R)
   H2O + NAD+ + Cis-9-retinal <=> 9-cis-retinoate + 2 H+ + NADH  (endoplasmic reticulum)

11. RE2150 (RE2150R)
   9-cis-retinoate + UDP-D-glucuronate => 9-cis-retinoyl-beta-D-glucuronide + UDP  (endoplasmic reticulum)

12. RE1941 (RE1941R)
   9-cis-retinoate + 2 H+ + 2 NADPH + 2 O2 => 4-oxo-9-cis-retinoate + 3 H2O + 2 NADP+  (endoplasmic reticulum)

13. RE2151 (RE2151R)
   4-oxo-9-cis-retinoate + UDP-D-glucuronate => 4-oxo-9-cis-retinoyl-beta-glucuronide + UDP  (endoplasmic reticulum)

14. RE2658 (RE2658R)
   Retinoate <=> 9-cis-retinoate  (endoplasmic reticulum)

15. RE2655 (RE2655R)
   All-trans-Retinal <=> Cis-13-retinal  (endoplasmic reticulum)

16. Retinal Dehydrogenase (RE1903R)
   H2O + NAD+ + Cis-13-retinal <=> 13-cis-retinoate + 2 H+ + NADH  (endoplasmic reticulum)

17. UDP-glucuronosyltransferase 1-10 precursor, microsomal (13-cis) (UGT1A5r2)
   13-cis-retinoate + UDP-D-glucuronate => 13-cis-retinoyl glucuronide + UDP  (endoplasmic reticulum)

18. RE1942 (RE1942R)
   13-cis-retinoate + 2 H+ + 2 NADPH + 2 O2 => 4-oxo-13-cis-retinoate + 3 H2O + 2 NADP+  (endoplasmic reticulum)

19. RE2659 (RE2659R)
   Retinoate <=> 13-cis-retinoate  (endoplasmic reticulum)

20. RE1904 (RE1904R)
   H+ + NADPH + O2 + Cis-13-retinal => 4-OH-13-cis-retinal + H2O + NADP+  (endoplasmic reticulum)

21. Retinal Dehydrogenase (RE3050R)
   H2O + NAD+ + Cis-13-retinal => 2 H+ + NADH + Retinoate  (endoplasmic reticulum)

22. UDP-glucuronosyltransferase 1-10 precursor, microsomal (UGT1A5r), EC 2.4.1.17
   Retinoate + UDP-D-glucuronate => Retinoyl glucuronide + UDP  (endoplasmic reticulum)

23. RE1943 (RE1943R)
   H+ + NADPH + O2 + Retinoate => 18-hydroxy-all-trans-retinoate + H2O + NADP+  (endoplasmic reticulum)

24. NADP-Retinol Dehydrogenase (HMR_6632)
   NADP+ + All-trans-Retinol <=> H+ + NADPH + All-trans-Retinal  (endoplasmic reticulum)

25. Retinal:NAD+ Oxidoreductase (HMR_6647)
   H2O + NAD+ + All-trans-Retinal => 2 H+ + NADH + Retinoate  (endoplasmic reticulum)

26. Beta-Carotene dioxygenase (BCDO), EC 1.13.11.63, 1.14.99.36
   Beta-Carotene + O2 => 2 All-trans-Retinal  (cytosol)

27. Retinal dehydrogenase (NADPH) (RADH2)
   H2O + NADP+ + All-trans-Retinal => 2 H+ + NADPH + Retinoate  (cytosol)

28. Retinoyl CoA formation (RETNCOA)
   ATP + CoA + Retinoate => AMP + Diphosphate + Retncoa c  (cytosol)

29. RE1943 (RE1943C)
   H+ + NADPH + O2 + Retinoate => 18-hydroxy-all-trans-retinoate + H2O + NADP+  (cytosol)

30. 4-oxo-retinoic acid formation (oxidation) (ORETNF)
   O2 + 2 Retinoate => 2 4-oxo-retonoic acid  (cytosol)

31. 13-cis-4-oxo-retinoic acid isomerase (RAI4)
   4-oxo-retonoic acid <=> 13-cis-oxo-retinoic acid  (cytosol)

32. Retinoic acid hydroxylation (P450) (RAHY), EC 1.14.14.1
   H+ + NADPH + O2 + Retinoate => H2O + 4 hydroxy retinoic acid + NADP+  (cytosol)

33. 13-cis-retinoic acid isomerase (RAI3)
   Retinoate <=> 13-cis-retinoate  (cytosol)

34. Retinal dehydrogenase (RADH3)
   H2O + NAD+ + Cis-13-retinal <=> 13-cis-retinoate + 2 H+ + NADH  (cytosol)

35. RE2248 (RE2248C)
   13-cis-retinoate + H+ + NADPH + O2 => 5,6-epoxy-13-cis-retinoate + H2O + NADP+  (cytosol)

36. Glucuronosyltransferase (RE2147C)
   13-cis-retinoate + UDP-D-glucuronate => 13-cis-retinoyl glucuronide + UDP  (cytosol)

37. 13-cis-4-oxo-retinoic acid formation (oxidation) (ORETNF2)
   2 13-cis-retinoate + O2 => 2 13-cis-oxo-retinoic acid  (cytosol)

38. Retinal dehydrogenase (NADPH) (RADH4)
   H2O + NADP+ + Cis-13-retinal <=> 13-cis-retinoate + 2 H+ + NADPH  (cytosol)

39. 13-cis-4-oxo-retinoic acid formation (oxidation) (ORETNF2_cho)
   13-cis-retinoate + O2 => 13-cis-oxo-retinoic acid + H2O  (cytosol)

40. RE1942 (RE1942C)
   13-cis-retinoate + 2 H+ + 2 NADPH + 2 O2 => 4-oxo-13-cis-retinoate + 3 H2O + 2 NADP+  (cytosol)

41. RE2249 (RE2249C)
   13-cis-retinoate + H+ + NADPH + O2 => 5,8-epoxy-13-cis-retinoate + H2O + NADP+  (cytosol)

42. 4-oxo-retinoic acid formation (oxidation) (ORETNF_cho)
   O2 + Retinoate => H2O + 4-oxo-retonoic acid  (cytosol)

43. RE2658 (RE2658C)
   Retinoate <=> 9-cis-retinoate  (cytosol)

44. RE1907 (RE1907C)
   9-cis-retinoate <=> 9,13-cis-retinoate  (cytosol)

45. RE1941 (RE1941C)
   9-cis-retinoate + 2 H+ + 2 NADPH + 2 O2 => 4-oxo-9-cis-retinoate + 3 H2O + 2 NADP+  (cytosol)

46. RE2252 (RE2252C)
   4-oxo-9-cis-retinoate + H+ + NADPH <=> 9-cis-4-oxo-13,14-dihydro-retinoate + NADP+  (cytosol)

47. Retinal isomerase (11-cis) (RAI1), EC 5.2.1.3
   All-trans-Retinal <=> 11-cis-Retinal  (cytosol)

48. Retinol dehydrogenase (11-cis,NADH) (RDH3), EC 1.1.1.315
   NAD+ + 11-cis-Retinol <=> H+ + NADH + 11-cis-Retinal  (cytosol)

49. Retinol dehydrogenase (11-cis,NADPH) (RDH3a), EC 1.1.1.-
   NADP+ + 11-cis-Retinol <=> H+ + NADPH + 11-cis-Retinal  (cytosol)

50. RE1905 (RE1905C)
   H+ + NADPH + O2 + 11-cis-Retinal => 4-OH-9-cis-retinal + H2O + NADP+  (cytosol)

51. Retinal isomerase (9-cis) (RAI2)
   All-trans-Retinal <=> Cis-9-retinal  (cytosol)

52. Retinol dehydrogenase (9-cis,NADH) (RDH2), EC 1.1.1.315
   NAD+ + 9-cis-retinol <=> H+ + NADH + Cis-9-retinal  (cytosol)

53. RE1906 (RE1906C)
   H+ + NADPH + O2 + Cis-9-retinal => 4-OH-retinal + H2O + NADP+  (cytosol)

54. Retinol dehydrogenase (9-cis,NADPH) (RDH2a), EC 1.1.1.-
   NADP+ + 9-cis-retinol <=> H+ + NADPH + Cis-9-retinal  (cytosol)

55. Retinol dehydrogenase (all-trans) (RDH1), EC 1.1.1.1, 1.1.1.105
   NAD+ + All-trans-Retinol <=> H+ + NADH + All-trans-Retinal  (cytosol)

56. Retinol dehydrogenase (all-trans,NADPH) (RDH1a), EC 1.1.1.-, 1.1.1.300
   NADP+ + All-trans-Retinol <=> H+ + NADPH + All-trans-Retinal  (cytosol)

57. Retinal dehydrogenase (RADH), EC 1.2.1.36
   H2O + NAD+ + All-trans-Retinal => 2 H+ + NADH + Retinoate  (cytosol)

58. HMR 6672 (HMR_6672)
   Cis-13-retinal <=> All-trans-Retinal  (cytosol)

59. Retinyl ester hydrolase (11-cis), extracellular (RETH2e)
   Fatty acid 11-cis-retinol + H2O => R total 2 position + H+ + 11-cis-Retinol  (extracellular space)

60. Retinyl ester hydrolase, extracellular (RETHe)
   H2O + Fatty acid retinol => R total 2 position + H+ + All-trans-Retinol  (extracellular space)

61. RE1938 (RE1938R)
   H+ + NADPH + O2 + All-trans-Retinol => 4-hydroxyvitamin A1 + H2O + NADP+  (endoplasmic reticulum)

62. RE2140 (RE2140C)
   N-retinylidene-N-retinylethanolamine <=> Iso-A2E(9-cis)  (cytosol)

63. RE2141 (RE2141C)
   N-retinylidene-N-retinylethanolamine <=> Iso-A2E(9,13-di-cis)  (cytosol)

64. RE2146 (RE2146R)
   Rac-5,6-epoxy-retinoate + UDP-D-glucuronate => Rac-5,6-epoxy-retinoyl-beta-D-glucuronide + UDP  (endoplasmic reticulum)

65. RE2149 (RE2149R)
   4-hydroxy-all-trans-retinyl acetate + UDP-D-glucuronate => Rac-4-hydroxy-4-O-(beta-D-glucuronide)-all-trans-retinyl acetate + H+ + UDP  (endoplasmic reticulum)

66. RE2152 (RE2152C)
   Vitamin A2; all-trans-3-dehydroretinol + H2O + 2 NAD+ <=> All-trans-3,4-didehydroretinoate + 3 H+ + 2 NADH  (cytosol)

67. RE2203 (RE2203C)
   N-retinylidene-N-retinylethanolamine <=> Iso-A2E(11'-cis)  (cytosol)

68. RE2452 (RE2452C)
   13,14-epoxy-retinol + H2O <=> 13,14-dihydroxy-retinol  (cytosol)

69. Lecithin retinol acyltransferase (LRAT)
   Phosphatidylcholine (homo sapiens) + All-trans-Retinol => Lysophosphatidylcholine (homo sapiens) + Fatty acid retinol  (cytosol)

70. Retinyl ester hydrolase (RETH)
   H2O + Fatty acid retinol => R total 2 position + H+ + All-trans-Retinol  (cytosol)

71. Retinol acyltransferase (RETFA)
   Rtotal2coa c + All-trans-Retinol => CoA + Fatty acid retinol  (cytosol)

72. Retinol isomerase (9-cis) (RETI2)
   All-trans-Retinol <=> 9-cis-retinol  (cytosol)

73. Lecithin retinol acyltransferase (9-cis) (LRAT2)
   Phosphatidylcholine (homo sapiens) + 9-cis-retinol => Fatty acid 9-cis-retinol + Lysophosphatidylcholine (homo sapiens)  (cytosol)

74. Retinyl ester hydrolase (9-cis) (RETH1)
   Fatty acid 9-cis-retinol + H2O => R total 2 position + H+ + 9-cis-retinol  (cytosol)

75. Lecithin retinol acyltransferase (9-cis) (LRAT2_cho)
   Phosphatidylcholine + 9-cis-retinol => Fatty acid 9-cis-retinol + Lysophosphatidylcholine  (cytosol)

76. Retinol isomerase (13-cis) (RETI3)
   All-trans-Retinol <=> Cis-13-retinol  (cytosol)

77. Retinol dehydrogenase (13-cis,NADH) (RDH4)
   NAD+ + Cis-13-retinol <=> H+ + NADH + Cis-13-retinal  (cytosol)

78. RE1904 (RE1904C)
   H+ + NADPH + O2 + Cis-13-retinal => 4-OH-13-cis-retinal + H2O + NADP+  (cytosol)

79. Retinol isomerase (11-cis) (RETI1), EC 5.2.1.7
   All-trans-Retinol <=> 11-cis-Retinol  (cytosol)

80. Lecithin retinol acyltransferase (11-cis) (LRAT1)
   Phosphatidylcholine (homo sapiens) + 11-cis-Retinol => Fatty acid 11-cis-retinol + Lysophosphatidylcholine (homo sapiens)  (cytosol)

81. Retinyl ester hydrolase (11-cis) (RETH2)
   Fatty acid 11-cis-retinol + H2O => R total 2 position + H+ + 11-cis-Retinol  (cytosol)

82. Lecithin retinol acyltransferase (11-cis) (LRAT1_cho)
   Phosphatidylcholine + 11-cis-Retinol => Fatty acid 11-cis-retinol + Lysophosphatidylcholine  (cytosol)

83. Lecithin retinol acyltransferase (LRAT_cho)
   Phosphatidylcholine + All-trans-Retinol => Lysophosphatidylcholine + Fatty acid retinol  (cytosol)

84. RE1938 (RE1938C)
   H+ + NADPH + O2 + All-trans-Retinol => 4-hydroxyvitamin A1 + H2O + NADP+  (cytosol)

85. RE2251 (RE2251C)
   All-trans-Retinol <=> Anhydroretinol + H2O  (cytosol)